Pathway: Phenazine biosynthesis - Micromonospora sp. B006
KEGG pathway micb00405
Organism: Micromonospora sp. B006 (Prokaryotes > Bacteria > Actinomycetota > Micromonospora)
The steps and any description are KEGG's general ones. This genome's genes are matched to them by orthology.
Class: Metabolism > Biosynthesis of other secondary metabolites

[Reactions]
* Chorismate => 2-Amino-2-deoxyisochorismate. 2-Amino-2-deoxyisochorismate + L-Glutamate <=> Chorismate + L-Glutamine (R08956, EC 2.6.1.86). Catalysed by 2-amino-4-deoxychorismate synthase: MicB006_2906, MicB006_3169.
* 2-Amino-2-deoxyisochorismate => (5S,6S)-6-Amino-5-hydroxycyclohexa-1,3-diene-1-carboxylate. 2-Amino-2-deoxyisochorismate + H2O <=> (5S,6S)-6-Amino-5-hydroxycyclohexa-1,3-diene-1-carboxylate + Pyruvate (R11463, EC 3.3.2.15). Catalysed by trans-2,3-dihydro-3-hydroxyanthranilic acid synthase: MicB006_2898.
* (5S,6S)-6-Amino-5-hydroxycyclohexa-1,3-diene-1-carboxylate <=> (1R,6S)-6-Amino-5-oxocyclohex-2-ene-1-carboxylate (R09707, EC 5.3.3.17). Catalysed by trans-2,3-dihydro-3-hydroxyanthranilate isomerase: MicB006_0706.
* 5-Methylphenazine-1-carboxylate => Pyocyanine. 5-Methylphenazine-1-carboxylate + NADH + Oxygen <=> Pyocyanine + NAD+ + CO2 + H2O (R11346, EC 1.14.13.218). Catalysed by 5-methylphenazine-1-carboxylate 1-monooxygenase: MicB006_2976.
* Chorismate => Anthranilate. Chorismate + L-Glutamine <=> Anthranilate + Pyruvate + L-Glutamate (R00986, EC 4.1.3.27). Catalysed by anthranilate synthase component I: MicB006_3424.
* Phenazine-1-carboxylate => 1-Hydroxyphenazine. Phenazine-1-carboxylate + NADH + Oxygen + H+ <=> 1-Hydroxyphenazine + NAD+ + CO2 + H2O (R11578, EC 1.14.13.218). Catalysed by 5-methylphenazine-1-carboxylate 1-monooxygenase: MicB006_2976.
